A KEGG organism pathway
Organism: Cutibacterium acnes KCOM 1861 (= ChDC B594) (Prokaryotes > Bacteria > Actinomycetota > Cutibacterium)
Derived from the reference map by orthology, which does not show that the pathway is active here.

Genes:
RN83_02975: 5-formyltetrahydrofolate cyclo-ligase [K01934; EC 6.3.3.2]
RN83_08685: diacylglycerol kinase [K00287; EC 1.5.1.3]
RN83_02320: serine hydroxymethyltransferase [K00600; EC 2.1.2.1]
RN83_08690: thymidylate synthase [K00560; EC 2.1.1.45]

The pathway described above: Folate transport and metabolism - Cutibacterium acnes KCOM 1861 (= ChDC B594)
KEGG pathway cacn04981
Class: Organismal Systems > Digestive system
